EMBL GEMs Merdibacter massiliensis Marseille P3254: Exchange and demand reactions
Organism: Merdibacter massiliensis Marseille P3254
119 reactions.

Boundary reactions, extracellular space, both ways: (S)-Propane-1,2-diol; D-Glucose; H2O; 2-Dehydro-D-gluconate; H+; 2 Hydroxymethyl phenol; L-Leucine; 3-Oxoadipate; L-alanine-D-glutamate-meso-2,6-diaminoheptanedioate; L-Alanine; 4-Hydroxy-L-threonine; Chloride; L-alanine-D-glutamate-meso-2,6-diaminoheptanedioate-D-alanine; 5-Dehydro-D-gluconate; Acetaldehyde; Phosphate; Riboflavin; Adenosine; Ammonium; Adenine; D-Alanyl-D-alanine; D-Alanine; L-Glutamine; Glycine; L-Threonine; L-Arginine; Cys-Gly; Maltose; Maltotriose; N-Acetyl-D-glucosamine(anhydrous)N-Acetylmuramic acid; D Arabinose; Fe3+; Arbutin; Ornithine; L-Aspartate; Potassium; Cellobiose; Methanol; Alpha Methyl D glucoside; Beta Methylglucoside; Butyrate (n-C4:0); Benzoate; Calcium; Cellulose (n=6 repeating units); Citrate; Magnesium; Mn2+; Co2+; Zinc; Succinate; Oxalate; CO2; Coenzyme A; Cu2+; O2; L-Glutamate; D-Lactate; Deoxyribose; D-Serine; DTMP; Phosphoethanolamine KDO(2)-lipid (A); Fe2+; Folate; D-Fructose; Sn-Glycero-3-phosphoethanolamine; D-Glucosamine; D-Glucuronate; Guanine; Hydrogen sulfide; 4-Hydroxyphenylacetate; Hydroquinone; Hypoxanthine; Indole 3 acetaldehyde; L-Isoleucine; Lactose; Maltoheptaose; D-Mannose 1-phosphate; D-Mannose; Two linked disacharide pentapeptide murein units (uncrosslinked, middle of chain); Two disacharide linked murein units, pentapeptide crosslinked tetrapeptide (A2pm->D-ala) (middle of chain); Two disacharide linked murein units, pentapeptide corsslinked tripeptide (A2pm->A2pm) (middle of chain); Three linked disacharide pentapeptide murein units (uncrosslinked, middle of chain); Three disacharide linked murein units (pentapeptide crosslinked tetrapeptide (A2pm->D-ala) tetrapeptide corsslinked tetrapeptide (A2pm->D-ala)) (middle of chain); Two disacharide linked murein units, tetrapeptide corsslinked tetrapeptide (A2pm->D-ala) (middle of chain); Three disacharide linked murein units (tetrapeptide crosslinked tetrapeptide (A2pm->D-ala) & tetrapeptide corsslinked tetrapeptide (A2pm->D-ala)) (middle of chain); Two linked disacharide pentapeptide and tetrapeptide murein units (uncrosslinked, middle of chain); Two linked disacharide tetrapeptide murein units (uncrosslinked, middle of chain); Two linked disacharide tetrapeptide and tripeptide murein units (uncrosslinked, middle of chain); Two linked disacharide pentapeptide and tripeptide murein units (uncrosslinked, middle of chain); Melibiose; L-Methionine; Undecaprenyl-diphospho-N-acetylmuramoyl-(N-acetylglucosamine)-L-ala-D-glu-meso-2,6-diaminopimeloyl-D-ala-D-ala; Undecaprenyl diphosphate; Nitrous oxide; Nicotinate; Nitrite; Nitric oxide; Undecaprenyl diphosphate galactose-rhamnose-mannose-abequose-acetyl; (R)-Pantothenate; Putrescine; Pullulan (n=1200 repeat units, alpha-1,4 and alph-1,6 bounds); Pyruvate; L-Tryptophan; L-Valine; Raffinose; Ribitol; Salicin; Sulfur; Sucrose; Sulfoacetate; Thymine; Trehalose; Undecaprenyl phosphate; Xanthine; Xanthosine.

Boundary reactions, cytosol, leaves the system: 4-Hydroxy-benzyl alcohol; 5'-deoxyribose; Lipoate (protein bound); (2R,4S)-2-methyl-2,3,3,4-tetrahydroxytetrahydrofuran.